Fructose and mannose metabolism in Staphylococcus aureus subsp aureus CIGC128
Subsystem of AGORA2 Staphylococcus aureus subsp aureus CIGC128, a genome-scale metabolic model of Staphylococcus aureus subsp aureus CIGC128, version 2.01. It holds 6 reactions and 7 genes.

1. D-Fructose 1-Phosphate D-Glyceraldehyde-3-Phosphate-Lyase, EC 4.1.2.13
   D-Fructose 1-phosphate <=> Dihydroxyacetone phosphate + D-Glyceraldehyde  (cytosol)
   Genes: DH56_RS17385

2. Hexokinase (D-Mannose:ATP), EC 2.7.1.1, 2.7.1.7
   ATP + D-Mannose => ADP + H+ + D-Mannose 6-phosphate  (cytosol)

3. Mannose-6-Phosphate Isomerase, EC 5.3.1.8
   D-Mannose 6-phosphate <=> D-Fructose 6-phosphate  (cytosol)
   Genes: DH56_RS06660 or (DH56_RS17475 or DH56_RS18855)

4. mannitol-1-phosphate 5-dehydrogenase, EC 1.1.1.17
   D-Mannitol 1-phosphate + NAD+ <=> D-Fructose 6-phosphate + H+ + NADH  (cytosol)
   Genes: DH56_RS17530

5. Phosphomannomutase, EC 5.4.2.8
   D-Mannose 1-phosphate <=> D-Mannose 6-phosphate  (cytosol)
   Genes: DH56_RS05945

6. Hexokinase (D-Fructose:ATP), EC 2.7.1.1, 2.7.1.4
   ATP + D-Fructose => ADP + D-Fructose 6-phosphate + H+  (cytosol)
   Genes: DH56_RS16945